One subsystem of AGORA2 Enterococcus faecalis Merz89, a genome-scale metabolic model of Enterococcus faecalis Merz89, version 2.01: 30 reactions and 38 genes.

1. 6-phospho-beta-glucosidase, EC 3.2.1.86
   H2O + Salicin 6-phosphate -> 2-(Hydroxymethyl)phenol + D-Glucose 6-phosphate  (cytosol)
   Genes: WU3_RS04720 or WU3_RS15035 or WU3_RS06210 or WU3_RS05600 or WU3_RS15130 or WU3_RS15040 or WU3_RS09715

2. alpha-D-Glucose 6-phosphate ketol-isomerase, EC 5.3.1.9
   D-Glucose 6-phosphate <-> beta-D-glucose 6-phosphate  (cytosol)
   Genes: WU3_RS05625

3. beta-D-Glucose 6-phosphate ketol-isomerase, EC 5.3.1.9
   beta-D-glucose 6-phosphate <-> D-Fructose 6-phosphate  (cytosol)
   Genes: WU3_RS05625

4. Phosphofructokinase, EC 2.7.1.11
   ATP + D-Fructose 6-phosphate -> ADP + D-Fructose 1,6-bisphosphate + H+  (cytosol)
   Genes: 1169250.3.979_22.peg

5. Fructose-Bisphosphate Aldolase, EC 4.1.2.13
   D-Fructose 1,6-bisphosphate <-> Dihydroxyacetone phosphate + Glyceraldehyde 3-phosphate  (cytosol)
   Genes: 1169250.3.1139_5.peg

6. Triose-Phosphate Isomerase, EC 5.3.1.1
   Dihydroxyacetone phosphate <-> Glyceraldehyde 3-phosphate  (cytosol)
   Genes: 1169250.3.1785_45.peg

7. Glyceraldehyde-3-Phosphate Dehydrogenase, EC 1.2.1.12, 1.2.1.59
   Glyceraldehyde 3-phosphate + NAD+ + phosphate <-> 3-Phospho-D-glyceroyl phosphate + H+ + NADH  (cytosol)
   Genes: 1169250.3.1428_11.peg

8. Phosphoglycerate Kinase, EC 2.7.2.3
   3-Phospho-D-glycerate + ATP <-> 3-Phospho-D-glyceroyl phosphate + ADP  (cytosol)
   Genes: 1169250.3.1786_30.peg

9. Fructose-Bisphosphatase, EC 3.1.3.11
   D-Fructose 1,6-bisphosphate + H2O -> D-Fructose 6-phosphate + phosphate  (cytosol)
   Genes: 1169250.3.1402_9.peg

10. Glucose-6-Phosphate Isomerase, EC 5.3.1.9
   D-Glucose 6-phosphate <-> D-Fructose 6-phosphate  (cytosol)
   Genes: 1169250.3.1386_27.peg

11. phosphoglucomutase, EC 5.4.2.2
   beta D-Glucose 1-phosphate <-> beta-D-glucose 6-phosphate  (cytosol)
   Genes: WU3_RS17965 or WU3_RS12765

12. Phosphoglucomutase, EC 5.4.2.2, 5.4.2.5, 5.4.2.8
   D-Glucose 1-phosphate <-> D-Glucose 6-phosphate  (cytosol)

13. Salicin 6 phosphate glucohydrolase, EC 3.2.1.86
   H2O + Salicin 6-phosphate -> 2-(Hydroxymethyl)phenol + beta-D-glucose 6-phosphate  (cytosol)
   Genes: WU3_RS04720 or WU3_RS15035 or WU3_RS06210 or WU3_RS05600 or WU3_RS15130 or WU3_RS15040 or WU3_RS09715

14. Arbutin 6-phosphate glucohydrolase, EC 3.2.1.86
   Arbutin 6-phosphate + H2O -> D-Glucose 6-phosphate + Hydroquinone  (cytosol)
   Genes: WU3_RS15130 or WU3_RS05600 or WU3_RS06210 or WU3_RS15035 or WU3_RS04720 or WU3_RS09715 or WU3_RS15040

15. Arbutin 6-phosphate glucohydrolase, EC 3.2.1.86
   Arbutin 6-phosphate + H2O -> beta-D-glucose 6-phosphate + Hydroquinone  (cytosol)
   Genes: WU3_RS15040 or WU3_RS09715 or WU3_RS15035 or WU3_RS04720 or WU3_RS06210 or WU3_RS05600 or WU3_RS15130

16. Acetyl Coenzyme A Synthetase, EC 6.2.1.1
   Acetate + ATP + CoA -> Acetyl-CoA + AMP + Diphosphate  (cytosol)

17. pyruvate dehydrogenase (dihydrolipoamide) reversible, EC 2.3.1.12
   S-Acetyldihydrolipoamide + CoA <-> Acetyl-CoA + dihydrolipoamide  (cytosol)
   Genes: WU3_RS05325

18. pyruvate dehydrogenase (dihydrolipoamide dehydrogenase), EC 1.8.1.4
   dihydrolipoamide + NAD+ -> H+ + lipoamide + NADH  (cytosol)
   Genes: WU3_RS06465 or WU3_RS05330 or WU3_RS11695

19. alcohol dehydrogenase (ethanol), EC 1.1.1.1, 1.1.1.71
   Ethanol + NAD+ <-> Acetaldehyde + H+ + NADH  (cytosol)
   Genes: WU3_RS17690 or WU3_RS06345

20. 6-phospho-beta-glucosidase, EC 3.2.1.86
   6-Phospho-beta-D-glucosyl-(1,4)-D-glucose + H2O -> D-Glucose 6-phosphate + D-glucose  (cytosol)
   Genes: WU3_RS15040 or WU3_RS09715 or WU3_RS06210 or WU3_RS04720 or WU3_RS15035 or WU3_RS15130 or WU3_RS05600

21. aldose 1-epimerase (glucose), reversible, EC 5.1.3.3
   beta D-glucose <-> D-glucose  (cytosol)
   Genes: WU3_RS03890 or WU3_RS17960

22. Hexokinase (D-Glucose:ATP), EC 2.7.1.1, 2.7.1.2
   ATP + D-glucose -> ADP + D-Glucose 6-phosphate + H+  (cytosol)
   Genes: WU3_RS10615

23. Enolase, EC 4.2.1.11
   D-Glycerate 2-phosphate <-> H2O + Phosphoenolpyruvate  (cytosol)
   Genes: 1169250.3.1784_3.peg

24. Pyruvate Kinase, EC 2.7.1.40
   ADP + H+ + Phosphoenolpyruvate -> ATP + Pyruvate  (cytosol)
   Genes: 1169250.3.980_36.peg

25. L-Lactate Dehydrogenase, EC 1.1.1.27
   L-lactate + NAD+ <-> H+ + NADH + Pyruvate  (cytosol)
   Genes: WU3_RS14860 or WU3_RS16450

26. Pyruvate,phosphate dikinase., EC 2.7.9.1
   ATP + phosphate + Pyruvate -> AMP + H+ + Phosphoenolpyruvate + Diphosphate  (cytosol)
   Genes: WU3_RS18325

27. fructose-1-phosphate kinase, EC 2.7.1.56
   ATP + D-Fructose 1-phosphate -> ADP + D-Fructose 1,6-bisphosphate + H+  (cytosol)
   Genes: (WU3_RS16730 or WU3_RS16850) and (WU3_RS16730 or WU3_RS15830 or WU3_RS07165)

28. ATPD-glucose 6-phosphotransferase, EC 2.7.1.1
   ATP + beta D-glucose -> ADP + beta-D-glucose 6-phosphate + H+  (cytosol)
   Genes: WU3_RS10615

29. Phosphofructokinase, EC 2.7.1.11
   ATP + D-Tagatose 6-phosphate -> ADP + H+ + D-Tagatose 1,6-biphosphate  (cytosol)
   Genes: ((WU3_RS16850 or WU3_RS16730) and (WU3_RS16730 or WU3_RS07165 or WU3_RS15830)) or WU3_RS18425

30. Phosphoglycerate Mutase, EC 5.4.2.1, 5.4.2.11, 5.4.2.12
   D-Glycerate 2-phosphate <-> 3-Phospho-D-glycerate  (cytosol)
   Genes: 1169250.3.212_33.peg or 1169250.3.523_33.peg

Subsystem: Glycolysis/gluconeogenesis